Galactose metabolism in Staphylococcus aureus subsp aureus 21178
Subsystem of AGORA2 Staphylococcus aureus subsp aureus 21178, a genome-scale metabolic model of Staphylococcus aureus subsp aureus 21178, version 2.01. It holds 9 reactions and 6 genes.

reaction | equation | compartment | EC | gene rule | PMID
6PGALSZ: 6-phospho-beta-galactosidase | H2O + Lactose 6-phosphate <=> 6-Phospho-D-galactose + D-glucose | cytosol | 3.2.1.85 | - | -
6PGALSZ2i: 6-phospho-beta-galactosidase | H2O + Lactose 6-phosphate <=> 6-Phospho-D-galactose + beta D-glucose | cytosol | 3.2.1.85 | SA21178_RS06090 | -
GAL6PI: galactose-6-phosphate isomerase | 6-Phospho-D-galactose <=> D-Tagatose 6-phosphate | cytosol | 5.3.1.26 | - | -
GLTPD: Galactitol-1-phosphate dehydrogenase | Galactitol 1-phosphate + NAD+ <=> H+ + NADH + D-Tagatose 6-phosphate | cytosol | 1.1.1.251 | SA21178_RS15360 | -
GALK: Galactokinase | ATP + D-Galactose => ADP + D-galactopyranose 1-phosphate + H+ | cytosol | 2.7.1.6 | - | -
UGLT: UDPglucose-Hexose-1-Phosphate Uridylyltransferase | D-galactopyranose 1-phosphate + UDPglucose <=> D-Glucose 1-phosphate + UDP-D-galactose(2-) | cytosol | 2.7.7.12 | - | -
GALU: UTP-Glucose-1-Phosphate Uridylyltransferase | D-Glucose 1-phosphate + H+ + UTP <=> Diphosphate + UDPglucose | cytosol | 2.7.7.9 | SA21178_RS13185 | -
UDPG4E: UDPglucose 4-Epimerase | UDPglucose <=> UDP-D-galactose(2-) | cytosol | 5.1.3.2 | SA21178_RS15770 or SA21178_RS08240 | -
TGBPA: Tagatose-bisphosphate aldolase | D-Tagatose 1,6-biphosphate <=> Dihydroxyacetone phosphate + Glyceraldehyde 3-phosphate | cytosol | 4.1.2.40 | SA21178_RS06105 | -

Genes: SA21178_RS06090, SA21178_RS13185, SA21178_RS15360, SA21178_RS06105, SA21178_RS15770, SA21178_RS08240